Metabolic pathways - Acinetobacter baumannii BJAB0715 (part 6 of 8)
KEGG pathway abab01100
Organism: Acinetobacter baumannii BJAB0715 (Prokaryotes > Bacteria > other Gammaproteobacteria > Acinetobacter)
Projected from a reference pathway through KEGG orthologs, so not all of it need apply to this organism.

Further reactions
- GTP <=> (8S)-3',8-Cyclo-7,8-dihydroguanosine 5'-triphosphate. GTP + S-Adenosyl-L-methionine + Reduced acceptor <=> (8S)-3',8-Cyclo-7,8-dihydroguanosine 5'-triphosphate + 5'-Deoxyadenosine + L-Methionine + Acceptor (R09394, EC 4.1.99.22). Catalysed by GTP 3',8-cyclase: BJAB0715_02275.
- Precursor Z <=> Molybdopterin. Precursor Z + 2 Thiocarboxy-[sulfur-carrier protein] <=> Molybdopterin + 2 Sulfur-carrier protein (R09395, EC 2.8.1.12). Catalysed by molybdopterin synthase catalytic subunit: BJAB0715_02273.
- Adenylated molybdopterin <=> Molybdoenzyme molybdenum cofactor. Adenylated molybdopterin + Molybdate <=> Molybdoenzyme molybdenum cofactor + AMP + H2O (R09735, EC 2.10.1.1). Catalysed by molybdopterin molybdotransferase: BJAB0715_02271.
- Uracil <=> (Z)-3-Ureidoacrylate peracid. Uracil + Reduced FMN + Oxygen <=> (Z)-3-Ureidoacrylate peracid + FMN (R09936, EC 1.14.99.46). Catalysed by flavin reductase: BJAB0715_00724.
- L-Serine <=> Pyruvate. L-Serine <=> Pyruvate + Ammonia (R00220, EC 4.3.1.17, 4.3.1.19). Catalysed by L-serine dehydratase: BJAB0715_01517; threonine dehydratase: BJAB0715_02176, BJAB0715_03193.
- 8-Amino-7-(carboxyamino)nonanoate <=> Dethiobiotin. 8-Amino-7-(carboxyamino)nonanoate + ATP <=> Dethiobiotin + ADP + Orthophosphate (R12934, EC 6.3.3.3). Catalysed by dethiobiotin synthetase: BJAB0715_00801.
- 1D-myo-Inositol 3-phosphate <=> myo-Inositol. 1D-myo-Inositol 3-phosphate + H2O <=> myo-Inositol + Orthophosphate (R01187, EC 3.1.3.25). Catalysed by myo-inositol-1(or 4)-monophosphatase: BJAB0715_03459.
- (S)-Malate <=> Pyruvate + CO2. (S)-Malate + NADP+ <=> Pyruvate + CO2 + NADPH + H+ (R00216, EC 1.1.1.40). Catalysed by malate dehydrogenase (oxaloacetate-decarboxylating)(NADP+): BJAB0715_02746.
- Dihydrolipoylprotein <=> Lipoylprotein. Dihydrolipoylprotein + NAD+ <=> Lipoylprotein + NADH + H+ (R03815, EC 1.8.1.4). Catalysed by dihydrolipoyl dehydrogenase: BJAB0715_01922, BJAB0715_03081, BJAB0715_03335.
- sn-Glycerol 3-phosphate <=> 1-Acyl-sn-glycerol 3-phosphate. sn-Glycerol 3-phosphate + Acyl-CoA <=> 1-Acyl-sn-glycerol 3-phosphate + CoA (R00851, EC 2.3.1.15). Catalysed by glycerol-3-phosphate O-acyltransferase: BJAB0715_03443.
- 1,2-Diacyl-sn-glycerol <=> Triacylglycerol. Triacylglycerol + CoA <=> 1,2-Diacyl-sn-glycerol + Acyl-CoA (R02251, EC 2.3.1.20). Catalysed by wax synthase / diacylglycerol O-acyltransferase: BJAB0715_03177.
- (S)-1-Pyrroline-5-carboxylate <=> L-Proline. L-Proline + NAD+ <=> (S)-1-Pyrroline-5-carboxylate + NADH + H+ (R01248, EC 1.5.1.2). Catalysed by pyrroline-5-carboxylate reductase: BJAB0715_00654, BJAB0715_01393.
- Prephenate <=> 3-(4-Hydroxyphenyl)pyruvate. Prephenate + NAD+ <=> 3-(4-Hydroxyphenyl)pyruvate + CO2 + NADH + H+ (R01728, EC 1.3.1.12). Catalysed by cyclohexadieny/prephenate dehydrogenase / 3-phosphoshikimate 1-carboxyvinyltransferase: BJAB0715_02675.
- L-Ornithine <=> D-Ornithine (R00672, EC 5.1.1.10). Catalysed by amino-acid racemase: BJAB0715_02584; amino-acid racemase: BJAB0715_01556.
- L-Arogenate <=> L-Phenylalanine. L-Arogenate <=> L-Phenylalanine + H2O + CO2 (R00691, EC 4.2.1.51). Catalysed by chorismate mutase / prephenate dehydratase: BJAB0715_02676.
- D-Glucose 1-phosphate <=> D-Glucose 6-phosphate (R08639, EC 5.4.2.2). Catalysed by phosphomannomutase / phosphoglucomutase: BJAB0715_00873.
- UDP-N-acetyl-alpha-D-glucosamine <=> UDP-N-acetyl-D-mannosamine (R00420, EC 5.1.3.14). Catalysed by UDP-N-acetylglucosamine 2-epimerase (non-hydrolysing): BJAB0715_02895, BJAB0715_03297.
- Hexadecanoic acid <=> Palmitoyl-CoA. ATP + Hexadecanoic acid + CoA <=> AMP + Palmitoyl-CoA + Diphosphate (R01280, EC 6.2.1.3). Catalysed by long-chain-fatty-acid---CoA ligase: BJAB0715_00242, BJAB0715_02076.
- Ubiquinone + NADH + H+ => Ubiquinol + NAD+. Ubiquinone + NADH + H+ + 4 H+ <=> Ubiquinol + NAD+ + 4 H+ (R11945, EC 7.1.1.2). Catalysed by NADH-quinone oxidoreductase subunit A: BJAB0715_00743; NADH-quinone oxidoreductase subunit B: BJAB0715_00744; NADH-quinone oxidoreductase subunit E: BJAB0715_00746; NADH-quinone oxidoreductase subunit F: BJAB0715_00747; NADH-quinone oxidoreductase subunit G: BJAB0715_00748; NADH-quinone oxidoreductase subunit H: BJAB0715_00749; NADH-quinone oxidoreductase subunit I: BJAB0715_00750; NADH-quinone oxidoreductase subunit J: BJAB0715_00751; NADH-quinone oxidoreductase subunit K: BJAB0715_00752; NADH-quinone oxidoreductase subunit L: BJAB0715_00753; NADH-quinone oxidoreductase subunit M: BJAB0715_00754; NADH-quinone oxidoreductase subunit N: BJAB0715_00755; NADH-quinone oxidoreductase subunit C/D: BJAB0715_00745.
- D-Ribose 5-phosphate <=> 5-Phospho-alpha-D-ribose 1-diphosphate. ATP + D-Ribose 5-phosphate <=> AMP + 5-Phospho-alpha-D-ribose 1-diphosphate (R01049, EC 2.7.6.1). Catalysed by ribose-phosphate pyrophosphokinase: BJAB0715_00821, BJAB0715_02020.
- 2-Oxoadipate <=> Glutaryl-CoA. 2-Oxoadipate + CoA + NAD+ <=> Glutaryl-CoA + CO2 + NADH + H+ (R01933, EC 1.2.1.-). Catalysed by dihydrolipoyl dehydrogenase: BJAB0715_01922, BJAB0715_03081, BJAB0715_03335; 2-oxoglutarate dehydrogenase E2 component (dihydrolipoamide succinyltransferase): BJAB0715_03082.
- 3-Dehydroshikimate <=> 3,4-Dihydroxybenzoate. 3-Dehydroshikimate <=> 3,4-Dihydroxybenzoate + H2O (R01627, EC 4.2.1.118). Catalysed by 3-dehydroshikimate dehydratase: BJAB0715_02139.
- Cadaverine <=> N-Hydroxycadaverine. Cadaverine + FADH2 + Oxygen <=> N-Hydroxycadaverine + FAD + H2O (R13598, EC 1.14.13.-). Catalysed by putrescine/cadaverine/1,3-diaminopropane N-hydroxylase: BJAB0715_01856, BJAB0715_02786.
- Malonyl-[acyl-carrier protein] + Hexadecanoyl-[acp] <=> 3-Oxostearoyl-[acp]. Hexadecanoyl-[acp] + Malonyl-[acyl-carrier protein] <=> 3-Oxostearoyl-[acp] + Acyl-carrier protein + CO2 (R07762, EC 2.3.1.41). Catalysed by 3-oxoacyl-[acyl-carrier-protein] synthase I: BJAB0715_00850.
- 3-Oxostearoyl-[acp] <=> (3R)-3-Hydroxyoctadecanoyl-[acyl-carrier protein]. 3-Oxostearoyl-[acp] + NADPH + H+ <=> (3R)-3-Hydroxyoctadecanoyl-[acyl-carrier protein] + NADP+ (R07763, EC 1.1.1.100). Catalysed by 3-oxoacyl-[acyl-carrier protein] reductase: BJAB0715_00810, BJAB0715_01632, BJAB0715_02116, BJAB0715_02312.
- (3R)-3-Hydroxyoctadecanoyl-[acyl-carrier protein] <=> (2E)-Octadecenoyl-[acp]. (3R)-3-Hydroxyoctadecanoyl-[acyl-carrier protein] <=> (2E)-Octadecenoyl-[acp] + H2O (R07764, EC 2.3.1.-, 4.2.1.-). Catalysed by 3-hydroxyacyl-[acyl-carrier-protein] dehydratase: BJAB0715_02236.
- (2E)-Octadecenoyl-[acp] <=> Octadecanoyl-[acyl-carrier protein]. (2E)-Octadecenoyl-[acp] + NADH + H+ <=> Octadecanoyl-[acyl-carrier protein] + NAD+ (R07765, EC 1.3.1.9). Catalysed by enoyl-[acyl-carrier protein] reductase I: BJAB0715_00554.
- Retinol <=> Retinal. Retinol + NAD+ <=> Retinal + NADH + H+ (R02124, EC 1.1.1.1). Catalysed by alcohol dehydrogenase: BJAB0715_02302, BJAB0715_03099; S-(hydroxymethyl)glutathione dehydrogenase / alcohol dehydrogenase: BJAB0715_01996.
- CoA <=> Acyl-carrier protein. CoA + Apo-[acyl-carrier protein] <=> Adenosine 3',5'-bisphosphate + Acyl-carrier protein (R01625, EC 2.7.8.7, 2.7.8.-). Catalysed by enterobactin synthetase component D / holo-[acyl-carrier protein] synthase: BJAB0715_02777; 4'-phosphopantetheinyl transferase: BJAB0715_00168, BJAB0715_00547.
- Pantetheine 4'-phosphate <=> Dephospho-CoA. Dephospho-CoA + H2O <=> Pantetheine 4'-phosphate + AMP (R03036, EC 3.6.1.9). Catalysed by nucleoside triphosphate diphosphatase: BJAB0715_00624.
- Acetoacetyl-CoA <=> Acetoacetate. Succinyl-CoA + Acetoacetate <=> Succinate + Acetoacetyl-CoA (R00410, EC 2.8.3.5). Catalysed by 3-oxoacid CoA-transferase subunit A: BJAB0715_01954; 3-oxoacid CoA-transferase subunit B: BJAB0715_01953.
- Acetoacetyl-CoA <=> (S)-3-Hydroxybutanoyl-CoA. (S)-3-Hydroxybutanoyl-CoA + NADP+ <=> Acetoacetyl-CoA + NADPH + H+ (R01976, EC 1.1.1.157). Catalysed by 3-hydroxybutyryl-CoA dehydrogenase: BJAB0715_01526, BJAB0715_01574.
- (S)-3-Hydroxybutanoyl-CoA <=> (R)-3-Hydroxybutanoyl-CoA (R03276, EC 5.1.2.3). Catalysed by 3-hydroxyacyl-CoA dehydrogenase / enoyl-CoA hydratase / 3-hydroxybutyryl-CoA epimerase: BJAB0715_03253; 3-hydroxyacyl-CoA dehydrogenase / enoyl-CoA hydratase / 3-hydroxybutyryl-CoA epimerase / enoyl-CoA isomerase: BJAB0715_00348.
- (R)-3-Hydroxybutanoyl-CoA <=> Poly-beta-hydroxybutyrate. n (R)-3-Hydroxybutanoyl-CoA <=> Poly-beta-hydroxybutyrate + n CoA (R04254, EC 2.3.1.304). Catalysed by poly[(R)-3-hydroxyalkanoate] polymerase subunit PhaC: BJAB0715_02622.
- 3-Oxopropanoate <=> beta-Alanine. L-Alanine + 3-Oxopropanoate <=> Pyruvate + beta-Alanine (R00907, EC 2.6.1.18). Catalysed by beta-alanine--pyruvate transaminase: BJAB0715_02635.
- 3-Oxopropanoate <=> beta-Alanine. beta-Alanine + 2-Oxoglutarate <=> 3-Oxopropanoate + L-Glutamate (R00908, EC 2.6.1.19). Catalysed by 4-aminobutyrate aminotransferase: BJAB0715_03660.
- Propanoyl-CoA <=> Propanoyl phosphate. Propanoyl-CoA + Orthophosphate <=> Propanoyl phosphate + CoA (R00921, EC 2.3.1.8). Catalysed by phosphate acetyltransferase: BJAB0715_00522.
- Propanoyl-CoA <=> 2-Methylacetoacetyl-CoA. Propanoyl-CoA + Acetyl-CoA <=> CoA + 2-Methylacetoacetyl-CoA (R00927, EC 2.3.1.16). Catalysed by acetyl-CoA acyltransferase: BJAB0715_00347.
- Fumarate <=> L-Aspartate. L-Aspartate <=> Fumarate + Ammonia (R00490, EC 4.3.1.1). Catalysed by aspartate ammonia-lyase: BJAB0715_01946.
- L-Glutamate <=> L-Glutamine. L-Glutamine + H2O <=> L-Glutamate + Ammonia (R00256, EC 3.5.1.2, 3.5.1.38, 6.3.5.5). Catalysed by glutaminase: BJAB0715_01076; carbamoyl-phosphate synthase large subunit: BJAB0715_03063; carbamoyl-phosphate synthase small subunit: BJAB0715_03062; glutamin-(asparagin-)ase: BJAB0715_01686.
- L-Glutamate <=> D-Glutamate (R00260, EC 5.1.1.3). Catalysed by glutamate racemase: BJAB0715_00417, BJAB0715_03784.
- 2-Oxoglutarate <=> L-Glutamate. 2 L-Glutamate + NADP+ <=> L-Glutamine + 2-Oxoglutarate + NADPH + H+ (R00114, EC 1.4.1.13). Catalysed by glutamate synthase (NADPH) large chain: BJAB0715_03543; glutamate synthase (NADPH) small chain: BJAB0715_03542.
- L-Glutamate <=> (S)-1-Pyrroline-5-carboxylate. (S)-1-Pyrroline-5-carboxylate + NAD+ + 2 H2O <=> L-Glutamate + NADH + H+ (R00707, EC 1.2.1.88). Catalysed by RHH-type transcriptional regulator, proline utilization regulon repressor / proline dehydrogenase / delta 1-pyrroline-5-carboxylate dehydrogenase: BJAB0715_01758.
- 2-Oxoglutarate <=> L-Glutamate. L-Glutamate + NAD+ + H2O <=> 2-Oxoglutarate + Ammonia + NADH + H+ (R00243, EC 1.4.1.3). Catalysed by glutamate dehydrogenase (NAD(P)+): BJAB0715_03490.
- Glyoxylate <=> Glycolate. Glycolate + NADP+ <=> Glyoxylate + NADPH + H+ (R00465, EC 1.1.1.79). Catalysed by glyoxylate/hydroxypyruvate/2-ketogluconate reductase: BJAB0715_02645.
- (4R)-4-Hydroxy-2-oxoglutarate <=> L-erythro-4-Hydroxyglutamate. L-erythro-4-Hydroxyglutamate + 2-Oxoglutarate <=> (4R)-4-Hydroxy-2-oxoglutarate + L-Glutamate (R05052, EC 2.6.1.1). Catalysed by aspartate aminotransferase: BJAB0715_02913.
- L-erythro-4-Hydroxyglutamate <=> L-1-Pyrroline-3-hydroxy-5-carboxylate. L-1-Pyrroline-3-hydroxy-5-carboxylate + NAD+ + 2 H2O <=> L-erythro-4-Hydroxyglutamate + NADH + H+ (R04444, EC 1.2.1.88). Catalysed by RHH-type transcriptional regulator, proline utilization regulon repressor / proline dehydrogenase / delta 1-pyrroline-5-carboxylate dehydrogenase: BJAB0715_01758.
- L-erythro-4-Hydroxyglutamate <=> L-1-Pyrroline-3-hydroxy-5-carboxylate. L-1-Pyrroline-3-hydroxy-5-carboxylate + NADP+ + 2 H2O <=> L-erythro-4-Hydroxyglutamate + NADPH + H+ (R04445, EC 1.2.1.88). Catalysed by RHH-type transcriptional regulator, proline utilization regulon repressor / proline dehydrogenase / delta 1-pyrroline-5-carboxylate dehydrogenase: BJAB0715_01758.
- L-erythro-4-Hydroxyglutamate <=> L-4-Hydroxyglutamate semialdehyde. L-erythro-4-Hydroxyglutamate + NADH + H+ <=> L-4-Hydroxyglutamate semialdehyde + NAD+ + H2O (R05051, EC 1.2.1.88). Catalysed by RHH-type transcriptional regulator, proline utilization regulon repressor / proline dehydrogenase / delta 1-pyrroline-5-carboxylate dehydrogenase: BJAB0715_01758.
- Hydroxypyruvate <=> 2-Hydroxy-3-oxopropanoate (R01394, EC 5.3.1.22). Catalysed by hydroxypyruvate isomerase: BJAB0715_00615.
- Acetate <=> Acetyl adenylate. ATP + Acetate <=> Diphosphate + Acetyl adenylate (R00316, EC 6.2.1.1). Catalysed by acetyl-CoA synthetase: BJAB0715_00152, BJAB0715_02532, BJAB0715_03688.
- Acetyl adenylate <=> Acetyl-CoA. Acetyl adenylate + CoA <=> AMP + Acetyl-CoA (R00236, EC 6.2.1.1). Catalysed by acetyl-CoA synthetase: BJAB0715_00152, BJAB0715_02532, BJAB0715_03688.
- Acetaldehyde <=> Acetate. Acetaldehyde + NADP+ + H2O <=> Acetate + NADPH + H+ (R00711, EC 1.2.1.-). Catalysed by aldehyde dehydrogenase: BJAB0715_02411.
- Acetaldehyde <=> Phosphonoacetaldehyde. Phosphonoacetaldehyde + H2O <=> Acetaldehyde + Orthophosphate (R00747, EC 3.11.1.1). Catalysed by phosphonoacetaldehyde hydrolase: BJAB0715_01564.
- (R)-Lactate <=> Methylglyoxal. (R)-Lactate <=> Methylglyoxal + H2O (R09796, EC 4.2.1.130). Catalysed by D-lactate dehydratase / protein deglycase: BJAB0715_03166.
- Pyruvate <=> Acetyl-CoA. Pyruvate + CoA + NAD+ <=> Acetyl-CoA + CO2 + NADH + H+ (R00209, EC 1.2.1.104). Catalysed by pyruvate dehydrogenase E1 component: BJAB0715_03708; dihydrolipoyl dehydrogenase: BJAB0715_01922, BJAB0715_03081, BJAB0715_03335; pyruvate dehydrogenase E2 component (dihydrolipoyllysine-residue acetyltransferase): BJAB0715_01921, BJAB0715_03707.
- Pyruvate <=> (R)-Lactate. (R)-Lactate + NAD+ <=> Pyruvate + NADH + H+ (R00704, EC 1.1.1.28). Catalysed by D-lactate dehydrogenase (quinone): BJAB0715_00119.
- Pyruvate <=> L-Cysteine. L-Cysteine + H2O <=> Hydrogen sulfide + Pyruvate + Ammonia (R00782, EC 4.4.1.13). Catalysed by cysteine-S-conjugate beta-lyase: BJAB0715_03435.
- L-Cystine <=> Thiocysteine. L-Cystine + H2O <=> Pyruvate + Ammonia + Thiocysteine (R02408, EC 4.4.1.13). Catalysed by cysteine-S-conjugate beta-lyase: BJAB0715_03435.
- L-Cysteate <=> 3-Sulfopyruvate. L-Cysteate + 2-Oxoglutarate <=> 3-Sulfopyruvate + L-Glutamate (R02433, EC 2.6.1.1). Catalysed by aspartate aminotransferase: BJAB0715_02913.
- D-Alanine <=> D-Alanyl-D-alanine. ATP + 2 D-Alanine <=> ADP + Orthophosphate + D-Alanyl-D-alanine (R01150, EC 6.3.2.4). Catalysed by D-alanine-D-alanine ligase: BJAB0715_03715.
- Pyruvate <=> Mercaptopyruvate. Mercaptopyruvate + Thioredoxin <=> Hydrogen sulfide + Pyruvate + Thioredoxin disulfide (R03105, EC 2.8.1.2). Catalysed by thiosulfate/3-mercaptopyruvate sulfurtransferase: BJAB0715_03769.
- L-Cysteine <=> D-Cysteine (R00903, EC 5.1.1.10). Catalysed by amino-acid racemase: BJAB0715_02584; amino-acid racemase: BJAB0715_01556.
- 3-Sulfinylpyruvate <=> 3-Sulfino-L-alanine. 3-Sulfino-L-alanine + 2-Oxoglutarate <=> 3-Sulfinylpyruvate + L-Glutamate (R02619, EC 2.6.1.1). Catalysed by aspartate aminotransferase: BJAB0715_02913.
- L-Cysteine + [Enzyme]-cysteine <=> [Enzyme]-S-sulfanylcysteine. [Enzyme]-cysteine + L-Cysteine <=> [Enzyme]-S-sulfanylcysteine + L-Alanine (R07460, EC 2.8.1.7). Catalysed by cysteine desulfurase: BJAB0715_01841.
- Pyruvate <=> (R)-Lactate. (R)-Lactate + Quinone <=> Pyruvate + Hydroquinone (R11591, EC 1.1.5.12). Catalysed by D-lactate dehydrogenase (quinone): BJAB0715_00119.
- Mercaptopyruvate <=> L-Cysteine. L-Cysteine + 2-Oxoglutarate <=> Mercaptopyruvate + Glutamate (R00896, EC 2.6.1.1). Catalysed by aspartate aminotransferase: BJAB0715_02913.
- Oxaloacetate <=> L-Aspartate. L-Aspartate + H2O + Oxygen <=> Oxaloacetate + Ammonia + Hydrogen peroxide (R00357, EC 1.4.3.16). Catalysed by L-aspartate oxidase: BJAB0715_02931.
- 2-Oxoglutarate <=> Succinyl-CoA. 2-Oxoglutarate + CoA + NAD+ <=> Succinyl-CoA + CO2 + NADH + H+ (R08549, EC 1.2.1.105). Catalysed by 2-oxoglutarate dehydrogenase E1 component: BJAB0715_03083; dihydrolipoyl dehydrogenase: BJAB0715_01922, BJAB0715_03081, BJAB0715_03335; 2-oxoglutarate dehydrogenase E2 component (dihydrolipoamide succinyltransferase): BJAB0715_03082.
- D-Glutamate <=> D-Glutamine. D-Glutamine + H2O <=> D-Glutamate + Ammonia (R01579, EC 3.5.1.2, 3.5.1.38). Catalysed by glutaminase: BJAB0715_01076; glutamin-(asparagin-)ase: BJAB0715_01686.
- L-Glutamine <=> D-Glutamine (R00579, EC 5.1.1.10). Catalysed by amino-acid racemase: BJAB0715_02584; amino-acid racemase: BJAB0715_01556.
- Long-chain acyl-[acyl-carrier protein] <=> 5'-Methylthioadenosine. Acyl-[acyl-carrier protein] + S-Adenosyl-L-methionine <=> Acyl-carrier protein + 5'-Methylthioadenosine + N-Acyl-L-homoserine lactone (R08940, EC 2.3.1.184). Catalysed by acyl homoserine lactone synthase: BJAB0715_00157.
- 2-Methylpropanoyl-CoA <=> 2-Methylprop-2-enoyl-CoA. 2-Methylpropanoyl-CoA + Acceptor <=> 2-Methylprop-2-enoyl-CoA + Reduced acceptor (R02661, EC 1.3.8.1, 1.3.8.7). Catalysed by butyryl-CoA dehydrogenase: BJAB0715_00153; acyl-CoA dehydrogenase: BJAB0715_01298, BJAB0715_01850, BJAB0715_02129, BJAB0715_03364.
- 2-Methylprop-2-enoyl-CoA <=> (S)-3-Hydroxyisobutyryl-CoA. 2-Methylprop-2-enoyl-CoA + H2O <=> (S)-3-Hydroxyisobutyryl-CoA (R04224, EC 4.2.1.17). Catalysed by enoyl-CoA hydratase: BJAB0715_00154, BJAB0715_01524, BJAB0715_01576; 3-hydroxyacyl-CoA dehydrogenase / enoyl-CoA hydratase / 3-hydroxybutyryl-CoA epimerase: BJAB0715_03253; 3-hydroxyacyl-CoA dehydrogenase / enoyl-CoA hydratase / 3-hydroxybutyryl-CoA epimerase / enoyl-CoA isomerase: BJAB0715_00348.
- (S)-3-Hydroxyisobutyrate <=> (S)-Methylmalonate semialdehyde. (S)-3-Hydroxyisobutyrate + NAD+ <=> (S)-Methylmalonate semialdehyde + NADH + H+ (R05066, EC 1.1.1.31). Catalysed by 3-hydroxyisobutyrate dehydrogenase: BJAB0715_00151.
- (S)-Methylmalonate semialdehyde <=> Propanoyl-CoA. (S)-Methylmalonate semialdehyde + CoA + NAD+ <=> Propanoyl-CoA + CO2 + NADH + H+ (R00935, EC 1.2.1.27). Catalysed by malonate-semialdehyde dehydrogenase (acetylating) / methylmalonate-semialdehyde dehydrogenase: BJAB0715_00150, BJAB0715_02634.
- (S)-Methylmalonate semialdehyde <=> L-3-Aminoisobutanoate. L-Alanine + (S)-Methylmalonate semialdehyde <=> Pyruvate + L-3-Aminoisobutanoate (R04187, EC 2.6.1.18). Catalysed by beta-alanine--pyruvate transaminase: BJAB0715_02635.
- (9Z,12Z,15Z)-Octadecatrienoic acid <=> Phosphatidylcholine. Phosphatidylcholine + H2O <=> 1-Acyl-sn-glycero-3-phosphocholine + (9Z,12Z,15Z)-Octadecatrienoic acid (R07859, EC 3.1.1.4). Catalysed by phospholipase A1/A2: BJAB0715_02179.
- (9Z,12Z,15Z)-Octadecatrienoic acid <=> Phosphatidylcholine. Phosphatidylcholine + H2O <=> 2-Acyl-sn-glycero-3-phosphocholine + (9Z,12Z,15Z)-Octadecatrienoic acid (R07860, EC 3.1.1.32). Catalysed by phospholipase A1/A2: BJAB0715_02179.
- D-Phenylalanine <=> Phenylpyruvate. D-Phenylalanine + H2O + Quinone <=> Phenylpyruvate + Ammonia + Hydroquinone (R01374, EC 1.4.5.1). Catalysed by D-amino-acid dehydrogenase: BJAB0715_00144, BJAB0715_02258.
- Phenylpyruvate <=> 2-Hydroxyphenylacetate. Phenylpyruvate + Oxygen <=> 2-Hydroxyphenylacetate + CO2 (R01372, EC 1.13.11.27). Catalysed by 4-hydroxyphenylpyruvate dioxygenase: BJAB0715_03802.
- 2-Phenylacetamide <=> Phenylacetic acid. 2-Phenylacetamide + H2O <=> Phenylacetic acid + Ammonia (R02540, EC 3.5.1.4). Catalysed by amidase: BJAB0715_02122.
- Phenylacetic acid <=> Phenylacetaldehyde. Phenylacetaldehyde + NAD+ + H2O <=> Phenylacetic acid + NADH + H+ (R02536, EC 1.2.1.39). Catalysed by phenylacetaldehyde dehydrogenase: BJAB0715_02110.
- L-Phenylalanine <=> 2-Phenylacetamide. L-Phenylalanine + Oxygen <=> 2-Phenylacetamide + CO2 (R00698, EC 1.11.1.21). Catalysed by catalase-peroxidase: BJAB0715_00446.
- 4-Hydroxyphenylacetaldehyde <=> 4-Hydroxyphenylacetate. 4-Hydroxyphenylacetaldehyde + NAD+ + H2O <=> 4-Hydroxyphenylacetate + NADH + H+ (R02695, EC 1.2.1.39). Catalysed by phenylacetaldehyde dehydrogenase: BJAB0715_02110.
- 4-Hydroxyphenylacetate <=> 3,4-Dihydroxyphenylacetate. 4-Hydroxyphenylacetate + Oxygen + NADH + H+ <=> 3,4-Dihydroxyphenylacetate + NAD+ + H2O (R02698, EC 1.14.14.9). Catalysed by 4-hydroxyphenylacetate 3-hydroxylase, reductase component: BJAB0715_02114.
- Feruloyl-CoA <=> 4-Hydroxy-3-methoxyphenyl-beta-hydroxypropanoyl-CoA. Feruloyl-CoA + H2O <=> 4-Hydroxy-3-methoxyphenyl-beta-hydroxypropanoyl-CoA (R05772, EC 4.1.2.61). Catalysed by feruloyl-CoA hydratase/lyase: BJAB0715_01301.
- 4-Hydroxy-3-methoxyphenyl-beta-hydroxypropanoyl-CoA <=> 4-Hydroxy-3-methoxy-benzaldehyde. 4-Hydroxy-3-methoxyphenyl-beta-hydroxypropanoyl-CoA <=> 4-Hydroxy-3-methoxy-benzaldehyde + Acetyl-CoA (R05773, EC 4.1.2.61). Catalysed by feruloyl-CoA hydratase/lyase: BJAB0715_01301.
- 4-Hydroxy-3-methoxy-benzaldehyde <=> Vanillate. 4-Hydroxy-3-methoxy-benzaldehyde + NAD+ + H2O <=> Vanillate + NADH + H+ (R05699, EC 1.2.1.67). Catalysed by vanillin dehydrogenase: BJAB0715_01300.
- Ferulate <=> Feruloyl-CoA. Ferulate + CoA + ATP <=> Feruloyl-CoA + Products of ATP breakdown (R05744, EC 6.2.1.34). Catalysed by trans-feruloyl-CoA synthase: BJAB0715_01299.
- 4-Coumaryl alcohol <=> p-Hydroxyphenyl lignin (R04007, EC 1.11.1.21). Catalysed by catalase-peroxidase: BJAB0715_00446.
- Coniferyl alcohol <=> Guaiacyl lignin (R02596, EC 1.11.1.21). Catalysed by catalase-peroxidase: BJAB0715_00446.
- Sinapyl alcohol <=> Syringyl lignin (R03919, EC 1.11.1.21). Catalysed by catalase-peroxidase: BJAB0715_00446.
- Itaconate <=> Itaconyl-CoA. ATP + Itaconate + CoA <=> ADP + Orthophosphate + Itaconyl-CoA (R02404, EC 6.2.1.5). Catalysed by succinyl-CoA synthetase alpha subunit: BJAB0715_03079; succinyl-CoA synthetase beta subunit: BJAB0715_03080.
- GTP <=> GMP. GTP + H2O <=> GMP + Diphosphate (R00426, EC 3.6.1.9). Catalysed by nucleoside triphosphate diphosphatase: BJAB0715_00624.
- GTP <=> Guanosine 3'-diphosphate 5'-triphosphate. ATP + GTP <=> AMP + Guanosine 3'-diphosphate 5'-triphosphate (R00429, EC 2.7.6.5). Catalysed by GTP pyrophosphokinase: BJAB0715_00622; GTP diphosphokinase / guanosine-3',5'-bis(diphosphate) 3'-diphosphatase: BJAB0715_03531.
- Guanosine 3'-diphosphate 5'-triphosphate <=> Guanosine 3',5'-bis(diphosphate). Guanosine 3'-diphosphate 5'-triphosphate + H2O <=> Guanosine 3',5'-bis(diphosphate) + Orthophosphate (R03409, EC 3.6.1.11, 3.6.1.40). Catalysed by exopolyphosphatase / guanosine-5'-triphosphate,3'-diphosphate pyrophosphatase: BJAB0715_00651.
- Guanosine 3',5'-bis(diphosphate) <=> GDP. Guanosine 3',5'-bis(diphosphate) + H2O <=> GDP + Diphosphate (R00336, EC 3.1.7.2). Catalysed by GTP diphosphokinase / guanosine-3',5'-bis(diphosphate) 3'-diphosphatase: BJAB0715_03531.
- GTP <=> 3',5'-Cyclic GMP. GTP <=> 3',5'-Cyclic GMP + Diphosphate (R00434, EC 4.6.1.1). Catalysed by adenylate cyclase: BJAB0715_01835.
- Guanine <=> GMP. GMP + Diphosphate <=> Guanine + 5-Phospho-alpha-D-ribose 1-diphosphate (R01229, EC 2.4.2.22, 2.4.2.8). Catalysed by hypoxanthine phosphoribosyltransferase: BJAB0715_00026; xanthine phosphoribosyltransferase: BJAB0715_03384.
- Xanthine <=> Xanthosine 5'-phosphate. Xanthosine 5'-phosphate + Diphosphate <=> Xanthine + 5-Phospho-alpha-D-ribose 1-diphosphate (R02142, EC 2.4.2.22, 2.4.2.8). Catalysed by hypoxanthine phosphoribosyltransferase: BJAB0715_00026; xanthine phosphoribosyltransferase: BJAB0715_03384.
- Xanthosine 5'-phosphate <=> Xanthosine. Xanthosine 5'-phosphate + H2O <=> Xanthosine + Orthophosphate (R02719, EC 3.1.3.5). Catalysed by 5'-nucleotidase: BJAB0715_01978; 5'/3'-nucleotidase: BJAB0715_02820.
- Xanthosine <=> Xanthine. Xanthosine + Orthophosphate <=> Xanthine + alpha-D-Ribose 1-phosphate (R02297, EC 2.4.2.1). Catalysed by purine/pyrimidine-nucleoside phosphorylase: BJAB0715_00364.
- dGTP <=> dGMP. dGTP + H2O <=> dGMP + Diphosphate (R01855, EC 3.6.1.-). Catalysed by XTP/dITP diphosphohydrolase: BJAB0715_00508.
- dGTP <=> Deoxyguanosine. dGTP + H2O <=> Deoxyguanosine + Triphosphate (R01856, EC 3.1.5.1). Catalysed by dGTPase: BJAB0715_02957.
- Deoxyguanosine <=> dGMP. dGMP + H2O <=> Deoxyguanosine + Orthophosphate (R01968, EC 3.1.3.5). Catalysed by 5'-nucleotidase: BJAB0715_01978; 5'/3'-nucleotidase: BJAB0715_02820.
- Dihydrofolate <=> Folate. Dihydrofolate + NAD+ <=> Folate + NADH + H+ (R02235, EC 1.5.1.3). Catalysed by dihydrofolate reductase: BJAB0715_00496.
- Folate <=> Tetrahydrofolate. Tetrahydrofolate + 2 NAD+ <=> Folate + 2 NADH + 2 H+ (R00937, EC 1.5.1.3). Catalysed by dihydrofolate reductase: BJAB0715_00496.
- Tetrahydrofolate <=> 10-Formyltetrahydrofolate. 10-Formyltetrahydrofolate + H2O <=> Formate + Tetrahydrofolate (R00944, EC 3.5.1.10). Catalysed by formyltetrahydrofolate deformylase: BJAB0715_00490.
- Folinic acid <=> 5,10-Methenyltetrahydrofolate. ATP + Folinic acid + H+ <=> ADP + Orthophosphate + 5,10-Methenyltetrahydrofolate (R02301, EC 6.3.3.2). Catalysed by 5-formyltetrahydrofolate cyclo-ligase: BJAB0715_01147.
- Tetrahydrofolate <=> 10-Formyltetrahydrofolate. L-Methionyl-tRNA + 10-Formyltetrahydrofolate <=> Tetrahydrofolate + N-Formylmethionyl-tRNA (R03940, EC 2.1.2.9). Catalysed by methionyl-tRNA formyltransferase: BJAB0715_03842.
- Tetrahydrofolate <=> 5,10-Methenyltetrahydrofolate. 5'-Phosphoribosylglycinamide + 5,10-Methenyltetrahydrofolate + H2O <=> 5'-Phosphoribosyl-N-formylglycinamide + Tetrahydrofolate (R04326, EC 2.1.2.2). Catalysed by phosphoribosylglycinamide formyltransferase 1: BJAB0715_02978.
- Folate <=> Tetrahydrofolate. Tetrahydrofolate + 2 NADP+ <=> Folate + 2 NADPH + 2 H+ (R00940, EC 1.5.1.3). Catalysed by dihydrofolate reductase: BJAB0715_00496.
- Dihydrofolate <=> Folate. Dihydrofolate + NADP+ <=> Folate + NADPH + H+ (R02236, EC 1.5.1.3). Catalysed by dihydrofolate reductase: BJAB0715_00496.
- L-Methionine <=> Methanethiol. O-Acetyl-L-homoserine + Methanethiol <=> L-Methionine + Acetate (R00651, EC 2.5.1.49). Catalysed by O-acetylhomoserine (thiol)-lyase: BJAB0715_03578.
- Thiosulfate <=> Sulfite. Thiosulfate + Cyanide ion <=> Sulfite + Thiocyanate (R01931, EC 2.8.1.1). Catalysed by thiosulfate/3-mercaptopyruvate sulfurtransferase: BJAB0715_03769.
- P1,P4-Bis(5'-adenosyl)tetraphosphate <=> ADP. P1,P4-Bis(5'-adenosyl)tetraphosphate + H2O <=> 2 ADP (R00125, EC 3.6.1.41). Catalysed by bis(5'-nucleosyl)-tetraphosphatase (symmetrical): BJAB0715_03348.
- Adenosine <=> Adenine. Adenosine + Orthophosphate <=> Adenine + alpha-D-Ribose 1-phosphate (R01561, EC 2.4.2.1). Catalysed by purine-nucleoside/S-methyl-5'-thioadenosine phosphorylase / adenosine deaminase: BJAB0715_00830; purine/pyrimidine-nucleoside phosphorylase: BJAB0715_00364.
- ATP <=> AMP. ATP + H2O <=> AMP + Diphosphate (R00087, EC 3.6.1.9). Catalysed by nucleoside triphosphate diphosphatase: BJAB0715_00624.
- ATP <=> 3',5'-Cyclic AMP. ATP <=> 3',5'-Cyclic AMP + Diphosphate (R00089, EC 4.6.1.1). Catalysed by adenylate cyclase: BJAB0715_01835.
- 3',5'-Cyclic AMP <=> AMP. 3',5'-Cyclic AMP + H2O <=> AMP (R00191, EC 3.1.4.53). Catalysed by 3',5'-cyclic-AMP phosphodiesterase: BJAB0715_00297.
- dADP <=> dAMP. ATP + dAMP <=> ADP + dADP (R01547, EC 2.7.4.3). Catalysed by adenylate kinase: BJAB0715_01137.
- dAMP <=> Deoxyadenosine. dAMP + H2O <=> Deoxyadenosine + Orthophosphate (R02088, EC 3.1.3.5). Catalysed by 5'-nucleotidase: BJAB0715_01978; 5'/3'-nucleotidase: BJAB0715_02820.
- Deoxyadenosine <=> Deoxyinosine. Deoxyadenosine + H2O <=> Deoxyinosine + Ammonia (R02556, EC 3.5.4.4). Catalysed by adenosine deaminase: BJAB0715_00704.
- Dimethyl sulfone <=> Methanesulfonic acid. Dimethyl sulfone + 2 Reduced FMN + 2 Oxygen <=> Methanesulfonic acid + Formaldehyde + 2 FMN + 2 H2O (R10203, EC 1.14.14.35). Catalysed by dimethylsulfone monooxygenase: BJAB0715_03685.
- Methanesulfonic acid <=> Sulfite. Methanesulfonic acid + Reduced FMN + Oxygen <=> FMN + Sulfite + H2O + Formaldehyde (R10206, EC 1.14.14.34, 1.14.14.5). Catalysed by FMN reductase: BJAB0715_03684; alkanesulfonate monooxygenase: BJAB0715_00066.
- Cob(I)yrinate a,c diamide <=> Adenosyl cobyrinate a,c diamide. Cob(I)yrinate a,c diamide + ATP <=> Adenosyl cobyrinate a,c diamide + Triphosphate (R05220, EC 2.5.1.17). Catalysed by cob(I)alamin adenosyltransferase: BJAB0715_03277.
- Hypoxanthine <=> Adenine. Adenine + H2O <=> Hypoxanthine + Ammonia (R01244, EC 3.5.4.2). Catalysed by adenine deaminase: BJAB0715_01329.
- IMP <=> Hypoxanthine. IMP + Diphosphate <=> Hypoxanthine + 5-Phospho-alpha-D-ribose 1-diphosphate (R01132, EC 2.4.2.8). Catalysed by hypoxanthine phosphoribosyltransferase: BJAB0715_00026.
- Dimethylallyl diphosphate <=> tRNA containing 6-isopentenyladenosine. Dimethylallyl diphosphate + tRNA adenine <=> Diphosphate + tRNA containing 6-isopentenyladenosine (R01122, EC 2.5.1.75). Catalysed by tRNA dimethylallyltransferase: BJAB0715_02423.
